Organism: Homo sapiens
Category: Metabolic

## Description
A triglyceride (TG, triacylglycerol, TAG, or triacylglyceride) is an ester derived from glycerol and three fatty acids. Triglycerides are the main constituents of body fat in humans and other animals, as well as vegetable fat. They are also present in the blood to enable the bidirectional transference of adipose fat and blood glucose from the liver, and are a major component of human skin oils. (Wikipedia) De novo biosynthesis of triglycerides is also known as the phosphatidic acid pathway, and it is mainly associated with the liver and adipose tissue. All membrane-localized enzymes are coloured dark green in the image. First, dihydroxyacetone phosphate (or glycerone phosphate) from glycolysis is used by the cytosolic enzyme glycerol-3-phosphate dehydrogenase [NAD(+)] to synthesize sn-glycerol 3-phosphate. Second, the mitochondrial outer membrane enzyme glycerol-3-phosphate acyltransferase esterifies an acyl-group to the sn-1 position of sn-glycerol 3-phosphate to form 1-acyl-sn-glycerol 3-phosphate (lysophosphatidic acid or LPA). The next three steps are localized to the endoplasmic reticulum membrane. The enzyme 1-acyl-sn-glycerol-3-phosphate acyltransferase converts LPA into phosphatidic acid (1,2-diacyl-sn-glycerol 3-phosphate) by esterifying an acyl-group to the sn-2 position of the glycerol backbone. Next, magnesium-dependent phosphatidate phosphatase catalyzes the conversion of phosphatidic acid into diacylglycerol. Last, the enzyme diacylglycerol O-acyltransferase synthesizes triacylglycerol from diacylglycerol and a fatty acyl-CoA.

## Reactions and transport
1. NADH + Dihydroxyacetone phosphate + Hydrogen Ion => NAD + Glycerol 3-phosphate; catalysed by Glycerol-3-phosphate dehydrogenase [NAD(+)], cytoplasmic (GPD1)
2. Docosanoyl-CoA + Glycerol 3-phosphate => Coenzyme A + LPA(22:0/0:0); catalysed by Glycerol-3-phosphate acyltransferase 1, mitochondrial (GPAM)
3. Isooctadecanoyl-CoA + LPA(22:0/0:0) => Coenzyme A + PA(22:0/i-18:0); catalysed by 1-acyl-sn-glycerol-3-phosphate acyltransferase alpha (AGPAT1)
4. PA(22:0/i-18:0) + Water => DG(22:0/i-18:0/0:0) + Phosphate; catalysed by Phosphatidate phosphatase LPIN1 (LPIN1)
5. Nonadecanoyl-CoA + DG(22:0/i-18:0/0:0) => Coenzyme A + TG(22:0/i-18:0/19:0); catalysed by Diacylglycerol O-acyltransferase 1 (DGAT1)

## Linked pathways
Glycolysis via Dihydroxyacetone phosphate

## Proteins
Glycerol-3-phosphate acyltransferase 1, mitochondrial (GPAM, Q9HCL2); Glycerol-3-phosphate dehydrogenase [NAD(+)], cytoplasmic (GPD1, P21695); 1-acyl-sn-glycerol-3-phosphate acyltransferase alpha (AGPAT1, Q99943); Diacylglycerol O-acyltransferase 1 (DGAT1, O75907); Phosphatidate phosphatase LPIN1 (LPIN1, Q14693)

## Metabolites
Coenzyme A; DG(22:0/i-18:0/0:0); Dihydroxyacetone phosphate; Docosanoyl-CoA; Glycerol 3-phosphate; Hydrogen Ion; Isooctadecanoyl-CoA; LPA(22:0/0:0); NAD; NADH; Nonadecanoyl-CoA; PA(22:0/i-18:0); Phosphate; TG(22:0/i-18:0/19:0); Water

## References
PMID 18238778, PMID 21873652, PMID 16214399, PMID 8944226, PMID 24549054, PMID 7772607, PMID 14702039, PMID 17974005

Pathway: De Novo Triacylglycerol Biosynthesis TG(22:0/i-18:0/19:0) (SMP0036661, PW037563)